85962.8 (emmamglass/Bacterial_Pathogens_GENRE_Database): Inositol phosphate metabolism
Organism: Helicobacter pylori 26695
3 reactions and 1 gene.
The model file names no subsystems; reactions are grouped by the subsystem or pathway that their identifiers have in BiGG, VMH, KEGG or MetaCyc, so a group may be only a fragment of its pathway.
The model names genes by KEGG entries, such as brz:CFK38_02575. These are probably homologs, not this organism's own genes.

1. D-Chiro-Inositol:Nad+ Oxidoreductase (rxn16798_c), EC 1.1.1.18, 1.1.1.369
   (+)-chiro-inositol + NAD <=> (2R,3R,4S,5S,6R)-2,3,4,5,6-pentahydroxycyclohexanone + NADH + H+  (cytosol)
   Genes: brz:CFK38_02575

2. CDPdiacylglycerol:myo-inositol 3-phosphatidyltransferase (rxn06046_c), EC 2.7.8.11
   L-Inositol + CDP-diacylglycerol <=> 1-Phosphatidyl-myo-inositol + CMP + H+  (cytosol)

3. 1-Phosphatidyl-D-myo-inositol inositolphosphohydrolase (rxn06362_c), EC 3.1.4.3, 4.6.1.13
   H2O + 1-Phosphatidyl-myo-inositol <=> H+ + Inositol 1-phosphate + 1,2-Diacyl-sn-glycerol  (cytosol)